# Metabolic pathways - Oncorhynchus mykiss (rainbow trout) (part 4 of 15)
KEGG pathway omy01100
Organism: Oncorhynchus mykiss (rainbow trout) (Eukaryotes > Animals > Fishes > other Teleostei)
Projected from a reference pathway through KEGG orthologs, so not all of it need apply to this organism.

C19/C18-Steroid hormone biosynthesis, pregnenolone => androstenedione => estrone (module M00110, complete in this genome):
2. 17alpha-Hydroxypregnenolone <=> Dehydroepiandrosterone. 17alpha-Hydroxypregnenolone + [Reduced NADPH---hemoprotein reductase] + Oxygen <=> Dehydroepiandrosterone + Acetate + [Oxidized NADPH---hemoprotein reductase] + H2O (R08517, EC 1.14.14.32). Catalysed by steroid 17alpha-monooxygenase / 17alpha-hydroxyprogesterone deacetylase: cyp17a1, cyp17a2.
3. Dehydroepiandrosterone <=> Androstenedione. Dehydroepiandrosterone + NAD+ <=> Androstenedione + NADH + H+ (R01837, EC 1.1.1.145, 5.3.3.1). Catalysed by 3beta-hydroxy-Delta5-steroid dehydrogenase / steroid Delta-isomerase: hsd3b1.
4. Androstenedione <=> 19-Hydroxyandrost-4-ene-3,17-dione. Androstenedione + [Reduced NADPH---hemoprotein reductase] + Oxygen <=> 19-Hydroxyandrost-4-ene-3,17-dione + [Oxidized NADPH---hemoprotein reductase] + H2O (R01840, EC 1.14.14.14). Catalysed by aromatase: 110506809, 110506810, cyp19a1b (110521201).
5. 19-Hydroxyandrost-4-ene-3,17-dione <=> 19-Oxoandrost-4-ene-3,17-dione. 19-Hydroxyandrost-4-ene-3,17-dione + [Reduced NADPH---hemoprotein reductase] + Oxygen <=> 19-Oxoandrost-4-ene-3,17-dione + [Oxidized NADPH---hemoprotein reductase] + 2 H2O (R04759, EC 1.14.14.14). Catalysed by aromatase: 110506809, 110506810, cyp19a1b.
6. 19-Oxoandrost-4-ene-3,17-dione <=> Estrone. 19-Oxoandrost-4-ene-3,17-dione + Oxygen + [Reduced NADPH---hemoprotein reductase] <=> Estrone + Formate + [Oxidized NADPH---hemoprotein reductase] + H2O (R02351, EC 1.14.14.14). Catalysed by aromatase: 110506809, 110506810, cyp19a1b.

Pyrimidine degradation, uracil => beta-alanine, thymine => 3-aminoisobutanoate (module M00046, complete in this genome):
1. Uracil <=> 5,6-Dihydrouracil. 5,6-Dihydrouracil + NADP+ <=> Uracil + NADPH + H+ (R00978, EC 1.3.1.2). Catalysed by dihydropyrimidine dehydrogenase (NADP+): 110530943, 110535495.
2. 5,6-Dihydrouracil <=> 3-Ureidopropionate. 5,6-Dihydrouracil + H2O <=> 3-Ureidopropionate (R02269, EC 3.5.2.2). Catalysed by dihydropyrimidinase: dpys (110512399).
3. 3-Ureidopropionate <=> beta-Alanine. 3-Ureidopropionate + H2O <=> beta-Alanine + CO2 + Ammonia (R00905, EC 3.5.1.6). Catalysed by beta-ureidopropionase: upb1 (100305292).
4. New starting compound: Thymine <=> (R)-5,6-Dihydrothymine. (R)-5,6-Dihydrothymine + NADP+ <=> Thymine + NADPH + H+ (R01415, EC 1.3.1.2). Catalysed by dihydropyrimidine dehydrogenase (NADP+): 110530943, 110535495.
5. (R)-5,6-Dihydrothymine <=> (R)-3-Ureidoisobutyrate. (R)-5,6-Dihydrothymine + H2O <=> (R)-3-Ureidoisobutyrate (R03055, EC 3.5.2.2). Catalysed by dihydropyrimidinase: dpys.
6. (R)-3-Ureidoisobutyrate <=> (R)-3-Amino-2-methylpropanoate. (R)-3-Ureidoisobutyrate + H2O <=> (R)-3-Amino-2-methylpropanoate + CO2 + Ammonia (R04666, EC 3.5.1.6). Catalysed by beta-ureidopropionase: upb1.

Tyrosine degradation, tyrosine => homogentisate (module M00044, complete in this genome):
1. L-Tyrosine <=> 3-(4-Hydroxyphenyl)pyruvate. L-Tyrosine + 2-Oxoglutarate <=> 3-(4-Hydroxyphenyl)pyruvate + L-Glutamate (R00734, EC 2.6.1.1, 2.6.1.5). Catalysed by tyrosine aminotransferase: 110494358, 118936285; aspartate aminotransferase, cytoplasmic: 110485609, 110499344, 110502673, 110518530, got1l1 (110536025); aspartate aminotransferase, mitochondrial: got2a (110495301), 110506579, 110520559, 110526452. Alternatively: L-Tyrosine + H2O + Oxygen <=> 3-(4-Hydroxyphenyl)pyruvate + Ammonia + Hydrogen peroxide (R00729, EC 1.4.3.2). Catalysed by L-amino-acid oxidase: 110492681, il4i1 (110503766), 110507168.
2. 3-(4-Hydroxyphenyl)pyruvate <=> Homogentisate. 3-(4-Hydroxyphenyl)pyruvate + Oxygen <=> Homogentisate + CO2 (R02521, EC 1.13.11.27). Catalysed by 4-hydroxyphenylpyruvate dioxygenase: 110525565, hpda (110533298), 110535936.
3. Homogentisate <=> 4-Maleylacetoacetate. Homogentisate + Oxygen <=> 4-Maleylacetoacetate (R02519, EC 1.13.11.5). Catalysed by homogentisate 1,2-dioxygenase: hgd (110489574), hgd (110536580).
4. 4-Maleylacetoacetate <=> 4-Fumarylacetoacetate (R03181, EC 5.2.1.2). Catalysed by maleylacetoacetate isomerase: gstz1 (110497905), 110505563.
5. 4-Fumarylacetoacetate <=> Acetoacetate + Fumarate. Acetoacetate + Fumarate <=> 4-Fumarylacetoacetate + H2O (R01364, EC 3.7.1.2). Catalysed by fumarylacetoacetase: 110506870, 110506880.

Tetrahydrobiopterin biosynthesis, GTP => BH4 (module M00842, complete in this genome):
1. GTP <=> Formamidopyrimidine nucleoside triphosphate. GTP + H2O <=> Formamidopyrimidine nucleoside triphosphate (R00428, EC 3.5.4.16). Catalysed by GTP cyclohydrolase IA: 100136794, 110497538, 110498968, 110502330.
2. Formamidopyrimidine nucleoside triphosphate <=> 2,5-Diaminopyrimidine nucleoside triphosphate. Formamidopyrimidine nucleoside triphosphate + H2O <=> 2,5-Diaminopyrimidine nucleoside triphosphate + Formate (R05046, EC 3.5.4.16). Catalysed by GTP cyclohydrolase IA: 100136794, 110497538, 110498968, 110502330.
3. 2,5-Diaminopyrimidine nucleoside triphosphate <=> 2,5-Diamino-6-(5'-triphosphoryl-3',4'-trihydroxy-2'-oxopentyl)-amino-4-oxopyrimidine (R05048, EC 3.5.4.16). Catalysed by GTP cyclohydrolase IA: 100136794, 110497538, 110498968, 110502330.
4. 2,5-Diamino-6-(5'-triphosphoryl-3',4'-trihydroxy-2'-oxopentyl)-amino-4-oxopyrimidine <=> 7,8-Dihydroneopterin 3'-triphosphate. 7,8-Dihydroneopterin 3'-triphosphate + H2O <=> 2,5-Diamino-6-(5'-triphosphoryl-3',4'-trihydroxy-2'-oxopentyl)-amino-4-oxopyrimidine (R04639, EC 3.5.4.16). Catalysed by GTP cyclohydrolase IA: 100136794, 110497538, 110498968, 110502330.
5. 7,8-Dihydroneopterin 3'-triphosphate <=> 6-Pyruvoyltetrahydropterin. 7,8-Dihydroneopterin 3'-triphosphate <=> 6-Pyruvoyltetrahydropterin + Triphosphate (R04286, EC 4.2.3.12). Catalysed by 6-pyruvoyltetrahydropterin/6-carboxytetrahydropterin synthase: pts (110498891).
6. 6-Pyruvoyltetrahydropterin <=> Tetrahydrobiopterin. Tetrahydrobiopterin + 2 NADP+ <=> 6-Pyruvoyltetrahydropterin + 2 NADPH + 2 H+ (R08208, EC 1.1.1.153). Catalysed by sepiapterin reductase: 110509835.

Pyrimidine deoxyribonucleotide biosynthesis, UDP => dTTP (module M00938, complete in this genome):
1. UDP <=> dUDP. Reaction R02018 (110533741, 110537378, rrm2b, rrm2, 110529451), as in step 7 of module M00053.
2. dUDP <=> dUTP. Reaction R02331 (100135963, nme4, nme7, ndkb, 110494618, nme2a, nme6, nme3, 110538120, ak9), as in step 8 of module M00053.
3. dUTP <=> dUMP. dUTP + H2O <=> dUMP + Diphosphate (R02100, EC 3.6.1.23). Catalysed by dUTP diphosphatase: 110506796, dut (110506799).
4. dUMP <=> dTMP. dUMP + 5,10-Methylenetetrahydrofolate <=> Dihydrofolate + dTMP (R02101, EC 2.1.1.45). Catalysed by thymidylate synthase: tyms (110489946).
5. dTMP <=> dTDP. ATP + dTMP <=> ADP + dTDP (R02094, EC 2.7.4.9). Catalysed by dTMP kinase: dtymk (110524874).
6. dTDP <=> dTTP. ATP + dTDP <=> ADP + dTTP (R02093, EC 2.7.4.6). Catalysed by nucleoside-diphosphate kinase: 100135963, nme4, nme7, ndkb, 110494618, nme2a, nme6, nme3, 110538120; adenylate/nucleoside-diphosphate kinase: ak9.

CMP-Neu5Ac/Neu5Gc biosynthesis, animals, UDP-GlcNAc => CMP-Neu5Ac => CMP-Neu5Gc (module M00955, complete in this genome):
1. UDP-N-acetyl-alpha-D-glucosamine <=> N-Acetyl-D-mannosamine. UDP-N-acetyl-alpha-D-glucosamine + H2O <=> N-Acetyl-D-mannosamine + UDP (R00414, EC 3.2.1.183). Catalysed by bifunctional UDP-N-acetylglucosamine 2-epimerase / N-acetylmannosamine kinase: 110498664, gne (110534456).
2. N-Acetyl-D-mannosamine <=> N-Acetyl-D-mannosamine 6-phosphate. ATP + N-Acetyl-D-mannosamine <=> ADP + N-Acetyl-D-mannosamine 6-phosphate (R02705, EC 2.7.1.60). Catalysed by bifunctional UDP-N-acetylglucosamine 2-epimerase / N-acetylmannosamine kinase: 110498664, gne.
3. N-Acetyl-D-mannosamine 6-phosphate <=> N-Acetylneuraminate 9-phosphate. N-Acetylneuraminate 9-phosphate + Orthophosphate <=> N-Acetyl-D-mannosamine 6-phosphate + Phosphoenolpyruvate + H2O (R04435, EC 2.5.1.56, 2.5.1.57). Catalysed by sialic acid synthase: 110497423, 110497424, 110534455.
4. N-Acetylneuraminate 9-phosphate <=> N-Acetylneuraminate. N-Acetylneuraminate 9-phosphate + H2O <=> N-Acetylneuraminate + Orthophosphate (R01805, EC 3.1.3.29). Catalysed by N-acylneuraminate-9-phosphatase: nanp (110502296).
5. N-Acetylneuraminate <=> CMP-N-acetylneuraminate. CTP + N-Acetylneuraminate <=> Diphosphate + CMP-N-acetylneuraminate (R01117, EC 2.7.7.43). Catalysed by N-acylneuraminate/3-deoxy-D-glycero-D-galacto-nononate cytidylyltransferase: cmas (100135794), 110490643, 110497426, 118936248, 118942883.
6. CMP-N-acetylneuraminate <=> CMP-N-glycoloylneuraminate. CMP-N-acetylneuraminate + 2 Ferrocytochrome b5 + Oxygen + 2 H+ <=> CMP-N-glycoloylneuraminate + 2 Ferricytochrome b5 + H2O (R01115, EC 1.14.18.2). Catalysed by CMP-N-acetylneuraminate monooxygenase: 110499771, 110499779, 110499782, 110500969, 110500972, 110518324.

C19-Steroid hormone biosynthesis, pregnenolone => testosterone => dihydrotestosterone (module M00976, complete in this genome):
1. Pregnenolone <=> 17alpha-Hydroxypregnenolone. Reaction R03783 (cyp17a1, cyp17a2), as in step 1 of module M00110.
2. 17alpha-Hydroxypregnenolone <=> Dehydroepiandrosterone. Reaction R08517 (cyp17a1, cyp17a2), as in step 2 of module M00110.
3. Dehydroepiandrosterone <=> Androstenedione. Reaction R01837 (hsd3b1), as in step 3 of module M00110.
4. Androstenedione <=> Testosterone. Testosterone + NAD+ <=> Androstenedione + NADH + H+ (R01836, EC 1.1.1.239). Catalysed by 17beta-estradiol 17-dehydrogenase / 3alpha(17beta)-hydroxysteroid dehydrogenase (NAD+): hsd17b2 (110499264); 17beta-estradiol 17-dehydrogenase / 3alpha(17beta)-hydroxysteroid dehydrogenase (NAD+) / 3-oxoacyl-[acyl-carrier protein] reductase alpha subunit: hsd17b8 (110488343). Alternatively: Testosterone + NADP+ <=> Androstenedione + NADPH + H+ (R01838, EC 1.1.1.64). Catalysed by testosterone 17beta-dehydrogenase (NADP+): hsd17b3 (110525917), 110536292.
5. Testosterone <=> Dihydrotestosterone. Dihydrotestosterone + NADP+ <=> Testosterone + NADPH + H+ (R02497, EC 1.3.1.22). Catalysed by 3-oxo-5-alpha-steroid 4-dehydrogenase 1: srd5a1 (110496471); 3-oxo-5-alpha-steroid 4-dehydrogenase 2: 110486045, 110492798, 110493760; 3-oxo-5-alpha-steroid 4-dehydrogenase 3 / polyprenol reductase: srd5a3 (110521674).

C21-Steroid hormone biosynthesis, progesterone => cortisol/cortisone (module M00109, complete in this genome):
1. Progesterone <=> 17alpha-Hydroxyprogesterone. Progesterone + [Reduced NADPH---hemoprotein reductase] + Oxygen <=> 17alpha-Hydroxyprogesterone + [Oxidized NADPH---hemoprotein reductase] + H2O (R02211, EC 1.14.14.19). Catalysed by steroid 17alpha-monooxygenase / 17alpha-hydroxyprogesterone deacetylase: cyp17a1, cyp17a2.
2. 17alpha-Hydroxyprogesterone <=> 11-Deoxycortisol. 17alpha-Hydroxyprogesterone + [Reduced NADPH---hemoprotein reductase] + Oxygen <=> 11-Deoxycortisol + [Oxidized NADPH---hemoprotein reductase] + H2O (R03326, EC 1.14.14.16). Catalysed by steroid 21-monooxygenase: 110520728, 110535199.
3. 11-Deoxycortisol <=> Cortisol. 11-Deoxycortisol + 2 Reduced ferredoxin + Oxygen + 2 H+ <=> Cortisol + 2 Oxidized ferredoxin + H2O (R02843, EC 1.14.15.4). Catalysed by steroid 11beta-monooxygenase: cyp11b (100135891), 110534298.
4. Cortisol <=> Cortisone. Cortisol + NAD+ <=> Cortisone + NADH + H+ (R02834, EC 1.1.1.-). Catalysed by corticosteroid 11-beta-dehydrogenase isozyme 2: hsd11b2 (100135822), 118944412. Alternatively: Cortisol + NADP+ <=> Cortisone + NADPH + H+ (R02836, EC 1.1.1.146). Catalysed by corticosteroid 11-beta-dehydrogenase isozyme 1: 110521423, 110524276.

Urea cycle (module M00029, complete in this genome):
1. Ammonia <=> Carbamoyl phosphate. 2 ATP + Ammonia + CO2 + H2O <=> 2 ADP + Orthophosphate + Carbamoyl phosphate (R00149, EC 6.3.4.16). Catalysed by carbamoyl-phosphate synthase (ammonia): cps1 (100136758).
2. Carbamoyl phosphate + L-Ornithine <=> L-Citrulline. Carbamoyl phosphate + L-Ornithine <=> Orthophosphate + L-Citrulline (R01398, EC 2.1.3.3). Catalysed by ornithine carbamoyltransferase: otc (110520483).
3. L-Citrulline + L-Aspartate <=> N-(L-Arginino)succinate. ATP + L-Citrulline + L-Aspartate <=> AMP + Diphosphate + N-(L-Arginino)succinate (R01954, EC 6.3.4.5). Catalysed by argininosuccinate synthase: ass1 (110509800).
4. N-(L-Arginino)succinate <=> L-Arginine + Fumarate. N-(L-Arginino)succinate <=> Fumarate + L-Arginine (R01086, EC 4.3.2.1). Catalysed by argininosuccinate lyase: asl (110490090).
5. L-Arginine <=> L-Ornithine + Urea. L-Arginine + H2O <=> L-Ornithine + Urea (R00551, EC 3.5.3.1). Catalysed by arginase: 100136179, 110498289, 110499023, arg2 (110506002).

Guanine ribonucleotide biosynthesis, IMP => GDP,GTP (module M00050, complete in this genome):
1. IMP <=> Xanthosine 5'-phosphate. IMP + NAD+ + H2O <=> Xanthosine 5'-phosphate + NADH + H+ (R01130, EC 1.1.1.205). Catalysed by IMP dehydrogenase: impdh1b (110490583), 110492316, 110496199, 110499883, 110521614, impdh2 (110532085).
2. Xanthosine 5'-phosphate <=> GMP. ATP + Xanthosine 5'-phosphate + Ammonia <=> AMP + Diphosphate + GMP (R01230, EC 6.3.5.2). Catalysed by GMP synthase (glutamine-hydrolysing): 110503416, 110508038. Alternatively: ATP + Xanthosine 5'-phosphate + L-Glutamine + H2O <=> AMP + Diphosphate + GMP + L-Glutamate (R01231, EC 6.3.5.2). Catalysed by GMP synthase (glutamine-hydrolysing): 110503416, 110508038.
3. GMP <=> GDP. ATP + GMP <=> ADP + GDP (R00332, EC 2.7.4.8). Catalysed by guanylate kinase: 110508581, 110524046, 110535561, guk1a (118936258).
4. GDP <=> GTP. ATP + GDP <=> ADP + GTP (R00330, EC 2.7.4.6). Catalysed by nucleoside-diphosphate kinase: 100135963, nme4, nme7, ndkb, 110494618, nme2a, nme6, nme3, 110538120; adenylate/nucleoside-diphosphate kinase: ak9.

Pyrimidine ribonucleotide biosynthesis, UMP => UDP/UTP,CDP/CTP (module M00052, complete in this genome):
1. UMP <=> UDP. ATP + UMP <=> ADP + UDP (R00158, EC 2.7.4.14). Catalysed by UMP-CMP kinase: cmpk1 (110530069); UMP-CMP kinase 2, mitochondrial: cmpk2 (110505317).
2. UDP <=> UTP. ATP + UDP <=> ADP + UTP (R00156, EC 2.7.4.6). Catalysed by nucleoside-diphosphate kinase: 100135963, nme4, nme7, ndkb, 110494618, nme2a, nme6, nme3, 110538120; adenylate/nucleoside-diphosphate kinase: ak9.
3. UTP <=> CTP. ATP + UTP + Ammonia <=> ADP + Orthophosphate + CTP (R00571, EC 6.3.4.2). Catalysed by CTP synthase: 110488169, 110496409, ctps1b (110519510). Alternatively: ATP + UTP + L-Glutamine + H2O <=> ADP + Orthophosphate + CTP + L-Glutamate (R00573, EC 6.3.4.2). Catalysed by CTP synthase: 110488169, 110496409, ctps1b.
4. CTP <=> CDP. ATP + CDP <=> ADP + CTP (R00570, EC 2.7.4.6). Catalysed by nucleoside-diphosphate kinase: 100135963, nme4, nme7, ndkb, 110494618, nme2a, nme6, nme3, 110538120; adenylate/nucleoside-diphosphate kinase: ak9.

C1-unit interconversion, eukaryotes (module M00141, complete in this genome):
1. Tetrahydrofolate <=> 5,10-Methylenetetrahydrofolate. 5,10-Methylenetetrahydrofolate + Glycine + H2O <=> Tetrahydrofolate + L-Serine (R00945, EC 2.1.2.1). Catalysed by glycine hydroxymethyltransferase: shmt2 (110494773), 110514212, shmt1 (110514494).
2. 5,10-Methylenetetrahydrofolate <=> 5,10-Methenyltetrahydrofolate. 5,10-Methylenetetrahydrofolate + NADP+ <=> 5,10-Methenyltetrahydrofolate + NADPH (R01220, EC 1.5.1.5). Catalysed by methylenetetrahydrofolate dehydrogenase (NADP+) / methenyltetrahydrofolate cyclohydrolase / formyltetrahydrofolate synthetase: mthfd1b (110497985), 110521990. Alternatively: 5,10-Methylenetetrahydrofolate + NAD+ <=> 5,10-Methenyltetrahydrofolate + NADH (R01218, EC 1.5.1.15). Catalysed by methylenetetrahydrofolate dehydrogenase(NAD+) / 5,10-methenyltetrahydrofolate cyclohydrolase: 110525703, mthfd2 (110536073), mthfd2l (110536461).
3. 5,10-Methenyltetrahydrofolate <=> 10-Formyltetrahydrofolate. 5,10-Methenyltetrahydrofolate + H2O <=> 10-Formyltetrahydrofolate + H+ (R01655, EC 3.5.4.9). Catalysed by methylenetetrahydrofolate dehydrogenase (NADP+) / methenyltetrahydrofolate cyclohydrolase / formyltetrahydrofolate synthetase: mthfd1b, 110521990; methylenetetrahydrofolate dehydrogenase(NAD+) / 5,10-methenyltetrahydrofolate cyclohydrolase: 110525703, mthfd2, mthfd2l.
4. 10-Formyltetrahydrofolate <=> Tetrahydrofolate. Tetrahydrofolate + Formate + ATP <=> ADP + Orthophosphate + 10-Formyltetrahydrofolate (R00943, EC 6.3.4.3). Catalysed by methylenetetrahydrofolate dehydrogenase (NADP+) / methenyltetrahydrofolate cyclohydrolase / formyltetrahydrofolate synthetase: mthfd1b, 110521990; monofunctional C1-tetrahydrofolate synthase, mitochondrial: mthfd1l (110522392).

Catecholamine biosynthesis, tyrosine => dopamine => noradrenaline => adrenaline (module M00042, complete in this genome):
1. L-Tyrosine <=> 3,4-Dihydroxy-L-phenylalanine. L-Tyrosine + Oxygen <=> 3,4-Dihydroxy-L-phenylalanine + H2O (R00731, EC 1.14.18.1). Catalysed by tyrosinase: 100135825, tyr (100135828). Alternatively: Tetrahydrobiopterin + L-Tyrosine + Oxygen <=> 3,4-Dihydroxy-L-phenylalanine + Dihydrobiopterin + H2O (R01815, EC 1.14.16.2). Catalysed by tyrosine 3-monooxygenase: th (110490795), th2 (110500050).
2. 3,4-Dihydroxy-L-phenylalanine <=> Dopamine. 3,4-Dihydroxy-L-phenylalanine <=> Dopamine + CO2 (R02080, EC 4.1.1.28). Catalysed by aromatic-L-amino-acid/L-tryptophan decarboxylase: 110485968, 110512870.
3. Dopamine <=> L-Noradrenaline. Dopamine + 2 Ascorbate + Oxygen <=> L-Noradrenaline + 2 Monodehydroascorbate + H2O (R02535, EC 1.14.17.1). Catalysed by dopamine beta-monooxygenase: dbh (110536983).
4. L-Noradrenaline <=> L-Adrenaline. S-Adenosyl-L-methionine + L-Noradrenaline <=> S-Adenosyl-L-homocysteine + L-Adrenaline (R02533, EC 2.1.1.28). Catalysed by phenylethanolamine N-methyltransferase: pnmt (110491677).

Coenzyme A biosynthesis, pantothenate => CoA (module M00120, complete in this genome):
1. Pantothenate <=> D-4'-Phosphopantothenate. ATP + Pantothenate <=> ADP + D-4'-Phosphopantothenate (R03018, EC 2.7.1.33). Catalysed by type II pantothenate kinase: pank1a (110491289), pank1b (110491396), 110498993, 110499498, pank2 (110505981).
2. D-4'-Phosphopantothenate <=> (R)-4'-Phosphopantothenoyl-L-cysteine. ATP + D-4'-Phosphopantothenate + L-Cysteine <=> AMP + Diphosphate + (R)-4'-Phosphopantothenoyl-L-cysteine (R04230, EC 6.3.2.51). Catalysed by phosphopantothenate---cysteine ligase (ATP): ppcs (110527825).
3. (R)-4'-Phosphopantothenoyl-L-cysteine <=> Pantetheine 4'-phosphate. (R)-4'-Phosphopantothenoyl-L-cysteine <=> Pantetheine 4'-phosphate + CO2 (R03269, EC 4.1.1.36). Catalysed by phosphopantothenoylcysteine decarboxylase: ppcdc (110510429).
4. Pantetheine 4'-phosphate <=> Dephospho-CoA. ATP + Pantetheine 4'-phosphate <=> Diphosphate + Dephospho-CoA (R03035, EC 2.7.7.3). Catalysed by phosphopantetheine adenylyltransferase / dephospho-CoA kinase: coasy (110491699).
5. Dephospho-CoA <=> CoA. ATP + Dephospho-CoA <=> ADP + CoA (R00130, EC 2.7.1.24). Catalysed by dephospho-CoA kinase: dcakd (110491702); phosphopantetheine adenylyltransferase / dephospho-CoA kinase: coasy.

Sphingosine biosynthesis (module M00099, complete in this genome):
1. Palmitoyl-CoA <=> 3-Dehydrosphinganine. Palmitoyl-CoA + L-Serine <=> 3-Dehydrosphinganine + CoA + CO2 (R01281, EC 2.3.1.50). Catalysed by serine palmitoyltransferase: sptlc2a (110497547), sptlc3 (110515525), 110517371, sptlc1 (110523150).
2. 3-Dehydrosphinganine <=> Sphinganine. Sphinganine + NADP+ <=> 3-Dehydrosphinganine + NADPH + H+ (R02978, EC 1.1.1.102). Catalysed by 3-dehydrosphinganine reductase: kdsr (110530406).
3. Sphinganine <=> Dihydroceramide. Acyl-CoA + Sphinganine <=> CoA + Dihydroceramide (R06517, EC 2.3.1.291, 2.3.1.297, 2.3.1.298, 2.3.1.299). Catalysed by sphingoid base N-stearoyltransferase: 110499356, 110524188; sphingoid base N-palmitoyltransferase: 110492480, 110494816, cers6 (110501482), 110520083, cers5 (110528577); very-long-chain ceramide synthase: 110496020, 110500119, cers2a (110513603), cers4a (110524225), 110530140, 110536315; very-long-chain ceramide synthase / ultra-long-chain ceramide synthase: 110506178, 110517996.
4. Dihydroceramide <=> N-Acylsphingosine. Dihydroceramide + 2 Ferrocytochrome b5 + Oxygen + 2 H+ <=> N-Acylsphingosine + 2 Ferricytochrome b5 + 2 H2O (R06519, EC 1.14.19.17). Catalysed by sphingolipid 4-desaturase/C4-monooxygenase: degs2 (110498198), 110502434, 110528376, 110533418.
5. N-Acylsphingosine <=> Sphingosine. N-Acylsphingosine + H2O <=> Fatty acid + Sphingosine (R01494, EC 3.5.1.23). Catalysed by alkaline ceramidase: acer2 (110500624), acer1 (110524373), 110534272; acid ceramidase: 110497461, 110534407; neutral ceramidase: asah2 (110498978).

N-glycan precursor trimming (module M00073, complete in this genome):
1. (Glc)3 (GlcNAc)2 (Man)9 (Asn)1 <=> (Glc)2 (GlcNAc)2 (Man)9 (Asn)1. H2O + G00009 <=> beta-D-Glucose + G00171 (R05979, EC 3.2.1.106). Catalysed by mannosyl-oligosaccharide glucosidase: mogs (110534337).
2. (Glc)2 (GlcNAc)2 (Man)9 (Asn)1 <=> (Glc)1 (GlcNAc)2 (Man)9 (Asn)1. H2O + G00171 <=> D-Glucose + G00010 (R05980, EC 3.2.1.207). Catalysed by mannosyl-oligosaccharide alpha-1,3-glucosidase: ganabb (110489060), ganaba (110509995).
3. (Glc)1 (GlcNAc)2 (Man)9 (Asn)1 <=> (GlcNAc)2 (Man)9 (Asn)1. H2O + G00010 <=> D-Glucose + G00011 (R05981, EC 3.2.1.207). Catalysed by mannosyl-oligosaccharide alpha-1,3-glucosidase: ganabb, ganaba.
4. (GlcNAc)2 (Man)9 (Asn)1 <=> (GlcNAc)2 (Man)8 (Asn)1. H2O + G00011 <=> D-Mannose + G10694 (R06722, EC 3.2.1.209). Catalysed by endoplasmic reticulum Man9GlcNAc2 1,2-alpha-mannosidase: man1b1a (110509710), 110522854, man1b1b (110525472), 110535854.
5. (GlcNAc)2 (Man)8 (Asn)1 <=> (GlcNAc)2 (Man)5 (Asn)1. G10694 + 3 H2O <=> G00012 + 3 D-Mannose (R12479, EC 3.2.1.113). Catalysed by mannosyl-oligosaccharide alpha-1,2-mannosidase: 110488071, 110488866, 110501661, 110504004, 110520419, 110522207, 110529582.

Keratan sulfate degradation (module M00079, complete in this genome):
1. Keratan sulfate <=> (Gal)2 (GlcNAc)2 (S)3. Reaction R07805. No gene is listed for this step.
2. (Gal)2 (GlcNAc)2 (S)3 <=> (Gal)2 (GlcNAc)2 (S)2. G01945 + H2O <=> G01977 + Sulfate (R07806, EC 3.1.6.4). Catalysed by N-acetylgalactosamine-6-sulfatase: 110506416, 110526298.
3. (Gal)2 (GlcNAc)2 (S)2 <=> (Gal)1 (GlcNAc)2 (S)2. G01977 + H2O <=> G13073 + D-Galactose (R07807, EC 3.2.1.23). Catalysed by beta-galactosidase: glb1 (110534396).
4. (Gal)1 (GlcNAc)2 (S)2 <=> (Gal)1 (GlcNAc)2 (S)1. G13073 + H2O <=> G13074 + Sulfate (R07808, EC 3.1.6.14). Catalysed by N-acetylglucosamine-6-sulfatase: gnsa, gnsb, 118942865.
5. (Gal)1 (GlcNAc)2 (S)1 <=> (Gal)1 (GlcNAc)1 (S)1. G13074 + H2O <=> G01391 + N-Acetyl-D-glucosamine (R07809, EC 3.2.1.52). Catalysed by hexosaminidase: hexa (110501501), hexb (110509581), 110523365.
* Alternative to steps 4-5: (Gal)1 (GlcNAc)2 (S)2 <=> (Gal)1 (GlcNAc)1 (S)1. G13073 + H2O <=> G01391 + N-Acetyl-D-glucosamine 6-sulfate (R07810, EC 3.2.1.52). Catalysed by hexosaminidase: hexa, hexb, 110523365.

Molybdenum cofactor biosynthesis, GTP => molybdenum cofactor (module M00880, complete in this genome):
1. GTP <=> (8S)-3',8-Cyclo-7,8-dihydroguanosine 5'-triphosphate. GTP + S-Adenosyl-L-methionine + Reduced acceptor <=> (8S)-3',8-Cyclo-7,8-dihydroguanosine 5'-triphosphate + 5'-Deoxyadenosine + L-Methionine + Acceptor (R09394, EC 4.1.99.22). Catalysed by GTP 3',8-cyclase / cyclic pyranopterin monophosphate synthase: 110505250, mocs1 (110506242).
2. (8S)-3',8-Cyclo-7,8-dihydroguanosine 5'-triphosphate <=> Precursor Z. (8S)-3',8-Cyclo-7,8-dihydroguanosine 5'-triphosphate + H2O <=> Precursor Z + Diphosphate (R11372, EC 4.6.1.17). Catalysed by GTP 3',8-cyclase / cyclic pyranopterin monophosphate synthase: 110505250, mocs1.
3. Precursor Z <=> Molybdopterin. Precursor Z + 2 Thiocarboxy-[sulfur-carrier protein] <=> Molybdopterin + 2 Sulfur-carrier protein (R09395, EC 2.8.1.12). Catalysed by molybdopterin synthase catalytic subunit: 110536792, 118936294.
4. Molybdopterin <=> Adenylated molybdopterin. ATP + Molybdopterin <=> Diphosphate + Adenylated molybdopterin (R09726, EC 2.7.7.75). Catalysed by gephyrin: 110497637, gphna (110504229), 110521090, gphnb (110529226).
5. Adenylated molybdopterin <=> Molybdoenzyme molybdenum cofactor. Adenylated molybdopterin + Molybdate <=> Molybdoenzyme molybdenum cofactor + AMP + H2O (R09735, EC 2.10.1.1). Catalysed by gephyrin: 110497637, gphna, 110521090, gphnb.

Guanine ribonucleotide degradation, GMP => Urate (module M00959, complete in this genome):
1. GMP <=> Guanosine. GMP + H2O <=> Guanosine + Orthophosphate (R01227, EC 3.1.3.5). Catalysed by 5'-nucleotidase: 110485755, nt5m, 110492911, 110493471, nt5c1aa, 110497997, 110505450, 110522547, 110522548, nt5c2l1, nt5c2a, 110536356, 118964468; 5'-nucleotidase: 110498125, 110522099, 110529479.
2. Guanosine <=> Guanine. Guanosine + Orthophosphate <=> Guanine + alpha-D-Ribose 1-phosphate (R02147, EC 2.4.2.1). Catalysed by purine-nucleoside phosphorylase: pnp4b, pnp4a, 110495269, 110500424, 110506577, pnp6, 110530769, 110531584; purine-nucleoside/S-methyl-5'-thioadenosine phosphorylase / adenosine deaminase: lacc1.
3. Guanine <=> Xanthine. Guanine + H2O <=> Xanthine + Ammonia (R01676, EC 3.5.4.3). Catalysed by guanine deaminase: 110525408, gda (110535802).
4. Xanthine <=> Urate. Reaction R02103 (xdh), as in step 7 of module M00958. Alternatively: Reaction R02107 (xdh), as in step 7 of module M00958.

Thyroid hormone biosynthesis, tyrosine => triiodothyronine/thyroxine (module M00043, complete in this genome):
1. L-Tyrosine <=> 3-Iodo-L-tyrosine. Hydroiodic acid + 3-Iodo-L-tyrosine <=> Iodine + L-Tyrosine (R03539, EC 1.11.1.8). Catalysed by thyroid peroxidase: tpo (110504252), epx (110522697).
2. 3-Iodo-L-tyrosine <=> 3,5-Diiodo-L-tyrosine. Hydroiodic acid + 3,5-Diiodo-L-tyrosine <=> 3-Iodo-L-tyrosine + Iodine (R03973, EC 1.11.1.8). Catalysed by thyroid peroxidase: tpo, epx.
3. 3,5-Diiodo-L-tyrosine <=> Triiodothyronine. 3-Iodo-L-tyrosine + 3,5-Diiodo-L-tyrosine + Hydrogen peroxide <=> Triiodothyronine + Dehydroalanine + 2 H2O (R03953, EC 1.11.1.8). Catalysed by thyroid peroxidase: tpo, epx.
4. From the product of step 2: 3,5-Diiodo-L-tyrosine <=> Thyroxine. 2 3,5-Diiodo-L-tyrosine + Hydrogen peroxide <=> Thyroxine + Dehydroalanine + 2 H2O (R03208, EC 1.11.1.8). Catalysed by thyroid peroxidase: tpo, epx.

Methionine degradation (module M00035, complete in this genome):
1. L-Methionine <=> S-Adenosyl-L-methionine. Reaction R00177 (110491529, 110502651, mat2aa, 110523691, 110525708, 110530927, mat2b, 110536081, mat2al), as in step 1 of module M00034.
2. S-Adenosyl-L-methionine <=> S-Adenosyl-L-homocysteine. S-Adenosyl-L-methionine + DNA cytosine <=> S-Adenosyl-L-homocysteine + 5-Methylcytosine in DNA (R04858, EC 2.1.1.37). Catalysed by DNA (cytosine-5)-methyltransferase 1: 110486372, 110538418; DNA (cytosine-5)-methyltransferase 3: 110497603, 110505844, 110531067.
3. S-Adenosyl-L-homocysteine <=> L-Homocysteine. S-Adenosyl-L-homocysteine + H2O <=> Adenosine + L-Homocysteine (R00192, EC 3.13.2.1). Catalysed by adenosylhomocysteinase: ahcyl2b (110490242), 110492690, ahcy (110493181), 110494352, 110496911, 110500231, 110522167, 110527644, 110528086, 110532803.
4. L-Serine + L-Homocysteine <=> L-Cystathionine. L-Serine + L-Homocysteine <=> L-Cystathionine + H2O (R01290, EC 4.2.1.22). Catalysed by cystathionine beta-synthase: cbs (100136726), 110496973, 110502018, 110520495.

Adenine ribonucleotide biosynthesis, IMP => ADP,ATP (module M00049, complete in this genome):
1. IMP <=> N6-(1,2-Dicarboxyethyl)-AMP. GTP + IMP + L-Aspartate <=> GDP + Orthophosphate + N6-(1,2-Dicarboxyethyl)-AMP (R01135, EC 6.3.4.4). Catalysed by adenylosuccinate synthase: 110497967, adss2 (110499292), 110502989, 110505490, 110509981, 110522301, 110529686, 110533991.
2. N6-(1,2-Dicarboxyethyl)-AMP <=> AMP. N6-(1,2-Dicarboxyethyl)-AMP <=> Fumarate + AMP (R01083, EC 4.3.2.2). Catalysed by adenylosuccinate lyase: 110486126, 110538015.
3. AMP => ADP. ATP + AMP <=> 2 ADP (R00127, EC 2.7.4.3). Catalysed by adenylate kinase: 110489317, 110496156, ak7b (110497648), ak5 (110508258), 110509821, 110521798, 110523607, ak4 (110524727), ak8 (110526087), ak7a (110529318); adenylate kinase: ak6 (110536429); adenylate/nucleoside-diphosphate kinase: ak9. Alternatively: Nucleoside triphosphate + AMP <=> NDP + ADP (R00333, EC 2.7.4.10). Catalysed by nucleoside-triphosphate--adenylate kinase: 110523952, ak3 (110536977).
4. ADP <=> ATP. ATP + NDP <=> ADP + Nucleoside triphosphate (R00331, EC 2.7.4.6). Catalysed by nucleoside-diphosphate kinase: 100135963, nme4, nme7, ndkb, 110494618, nme2a, nme6, nme3, 110538120; adenylate/nucleoside-diphosphate kinase: ak9.

Inositol phosphate metabolism, PI=> PIP2 => Ins(1,4,5)P3 => Ins(1,3,4,5)P4 (module M00130, complete in this genome):
1. 1-Phosphatidyl-D-myo-inositol <=> 1-Phosphatidyl-1D-myo-inositol 4-phosphate. ATP + 1-Phosphatidyl-D-myo-inositol <=> ADP + 1-Phosphatidyl-1D-myo-inositol 4-phosphate (R03361, EC 2.7.1.67). Catalysed by phosphatidylinositol 4-kinase A: 110522943, 110537098; phosphatidylinositol 4-kinase type 2: 110485454, pi4k2a (110485456), 110499337, 110502666, 110517091, 118936850; phosphatidylinositol 4-kinase B: 110488297, 110496283, 110507693, 110507702, 118936614.
2. 1-Phosphatidyl-1D-myo-inositol 4-phosphate <=> 1-Phosphatidyl-D-myo-inositol 4,5-bisphosphate. ATP + 1-Phosphatidyl-1D-myo-inositol 4-phosphate <=> ADP + 1-Phosphatidyl-D-myo-inositol 4,5-bisphosphate (R03469, EC 2.7.1.68). Catalysed by 1-phosphatidylinositol-4-phosphate 5-kinase: 110495985, 110505771, 110508369, 110508458, 110509762, pip5k1ba (110523553), pip5k1ca (110524238), 110525789, 110530646, 110535970, 110536168; phosphatidylinositol-4-phosphate 5-kinase-like protein 1: 110509496, pip5kl1 (110523271), 110525497, 110535883.
3. 1-Phosphatidyl-D-myo-inositol 4,5-bisphosphate <=> D-myo-Inositol 1,4,5-trisphosphate. 1-Phosphatidyl-D-myo-inositol 4,5-bisphosphate + H2O <=> D-myo-Inositol 1,4,5-trisphosphate + 1,2-Diacyl-sn-glycerol (R03435, EC 3.1.4.11). Catalysed by phosphatidylinositol phospholipase C, gamma-1: plcg1 (110492526), 110523019; phosphatidylinositol phospholipase C, delta: 110486211, 110489513, plcd3b (110491724), plcd4b (110501571), 110520009, plcd4a (110527520), 110530835, plcd1a (110535145), 110538951; phosphatidylinositol phospholipase C, beta: 110497805, plcb3 (110500326), 110505469, 110505652, 110510780, 110521072, 110522448, 110529235, 110529236; phosphatidylinositol phospholipase C, gamma-2: plcg2 (100136053); phosphatidylinositol phospholipase C, epsilon: 110491405, plce1 (110499006), 110502617, 110530522; phosphatidylinositol phospholipase C, zeta: 110500557; phosphatidylinositol phospholipase C, eta: plch2a (110491846), 110503217, 110507225, plch2b (110528953), 110531267.
